One subsystem of Path2Models BMID000000142231, a genome-scale metabolic model of Streptococcus mutans LJ23: 8 reactions and 4 genes.
The model assigns no subsystems; reactions are grouped by the KEGG pathway of their KEGG reaction, so a group may be only a fragment of its pathway. Arrows are two-way because the pipeline did not curate directions.

1. Biotinyl-5'-AMP:apo-[carboxylase] ligase (AMP-forming), EC 6.3.4.10, 6.3.4.11, 6.3.4.15, 6.3.4.9
   H(+) + AMP + Holo-[carboxylase] <-> biotinyl-5'-AMP + Apo-[carboxylase]  (intracellular)
   Genes: SMULJ23_0546

2. biotin:CoA ligase (AMP-forming), EC 6.2.1.11, 6.3.4.10, 6.3.4.11, 6.3.4.15, 6.3.4.9
   H(+) + ATP + biotin <-> diphosphate(3-) + biotinyl-5'-AMP  (intracellular)
   Genes: SMULJ23_0546

3. 3-hydroxyglutaryl-[acp]-methyl-ester:NADP+ oxidoreductase, EC 1.1.1.100
   H(+) + NADPH + 3-Ketoglutaryl-[acp] methyl ester <-> NADP(+) + 3-Hydroxyglutaryl-[acp] methyl ester  (intracellular)
   Genes: SMULJ23_0398

4. 3-hydroxyglutaryl-[acp]-methyl-ester hydro-lyase, EC 4.2.1.59
   H2O + Enoylglutaryl-[acp] methyl ester <-> 3-Hydroxyglutaryl-[acp] methyl ester  (intracellular)
   Genes: SMULJ23_0401

5. 3-hydroxypimeloyl-[acp]-methyl-ester:NADP+ oxidoreductase, EC 1.1.1.100
   H(+) + NADPH + 3-Ketopimeloyl-[acp] methyl ester <-> NADP(+) + 3-Hydroxypimeloyl-[acp] methyl ester  (intracellular)
   Genes: SMULJ23_0398

6. 3-hydroxypimeloyl-[acp]-methyl-ester hydro-lyase, EC 4.2.1.59
   H2O + Enoylpimeloyl-[acp] methyl ester <-> 3-Hydroxypimeloyl-[acp] methyl ester  (intracellular)
   Genes: SMULJ23_0401

7. glutaryl-[acp]-methyl-ester:malonyl-[acyl-carrier protein] C-acyltransferase (decarboxylating), EC 2.3.1.179, 2.3.1.41
   CO(2) + holo-[acyl-carrier protein] + 3-Ketopimeloyl-[acp] methyl ester <-> carboxyacetyl-[acyl-carrier protein] + Glutaryl-[acp] methyl ester  (intracellular)
   Genes: SMULJ23_0399

8. malonyl-[acyl-carrier protein]-methyl-ester:malonyl-[acyl-carrier protein] C-acyltransferase, EC 2.3.1.179, 2.3.1.41
   CO(2) + holo-[acyl-carrier protein] + 3-Ketoglutaryl-[acp] methyl ester <-> carboxyacetyl-[acyl-carrier protein] + Malonyl-[acp] methyl ester  (intracellular)
   Genes: SMULJ23_0399

Subsystem: Biotin metabolism